Amino Acid Metabolism in Bacillus subtilis subsp subtilis str 168
Subsystem of EMBL GEMs Bacillus subtilis subsp subtilis str 168, a genome-scale metabolic model of Bacillus subtilis subsp subtilis str 168. It holds 3 reactions and 2 genes.
The model file names no subsystems; reactions are grouped by the subsystem or pathway that their identifiers have in BiGG, VMH, KEGG or MetaCyc, so a group may be only a fragment of its pathway.

reaction | equation | compartment | EC | gene rule | PMID
ALAD_L: L-alanine dehydrogenase | L-Alanine + H2O + NAD+ → H+ + NADH + Ammonium + Pyruvate | cytosol | 1.4.1.1 | NP_391071.1 | -
PLPS: Pyridoxal-5-phosphate synthase | Glyceraldehyde 3-phosphate + L-Glutamine + Alpha-D-Ribose 5-phosphate → L-Glutamate + H+ + 3 H2O + Phosphate + Pyridoxal 5'-phosphate | cytosol | - | - | -
ORNTAC: Ornithine transacetylase | N2-Acetyl-L-ornithine + L-Glutamate ⇌ N-Acetyl-L-glutamate + Ornithine | cytosol | 2.3.1.35 | NP_388888.2 | -